iPfu, Genome-scale metabolic model of Pyrococcus furiosus Strain DSM 3638 (zhanglab/GEM-iPfu): "Nucleotide metabolism, Purine metabolism"
Organism: an organism or community that the file does not name
5 reactions and 3 genes.

1. AMP phosphoribohydrolase (R00182), EC 3.2.2.4
   H2O + AMP → alpha-D-Ribose 5-phosphate (R5P) + Adenine  (cytosol)
   Genes: PF0166

2. ATP:D-ribose-5-phosphate diphosphotransferase (R01049), EC 2.7.6.1
   ATP + alpha-D-Ribose 5-phosphate (R5P) → AMP + 5-Phospho-alpha-D-ribose 1-diphosphate (PRPP)  (cytosol)
   Genes: PF0236

3. Inosine 5-triphosphate pyrophosphohydrolase (R00720), EC 3.6.1.8
   H2O + ITP → Diphosphate + IMP  (cytosol)
   Genes: PF0249
   Evidence: PMID 10404228
   Note: "Biochemical analysis shows that this enzyme in Methanocaldococcus jannaschii (MJ_0226) is a novel nucleotide triphosphatase that can efficiently hydrolyze nonstandard nucleotides such as XTP to XMP or ITP to IMP, but not the standard nucleotides. Xanthine triphosphate (XTP) is so far the best substrate for Mj0226 protein, followed by ITP, GTP or dGTP, both of which are hydrolyzed ~100-fold less efficiently than XTP, and, finally, ATP, CTP, and TTP, which are hydrolyzed the least well. dITP is proposed to be similar to ITP. [pmid:10404228]"

4. IMP cyclohydrolase (PurO?) (R01127), EC 3.5.4.10
   H2O + IMP ⇌ 5-Formamido-1-(5-phospho-D-ribosyl)imidazole-4-carboxamide  (cytosol)
   Evidence: PMID 22168471
   Note: "Gapfill for producing IMP from FAICAR, the enzyme (ec:3.5.4.10) lost in Pfu, but occurred in A501. Pyrococcus furiosus, as well as P. abyssi, P. horikoshii and T. sibiricus, are apparently purine-biosynthesizing organisms with no evidence of any known IMP cyclohydrolase gene. (pmid:22168471). Required for the production of biomass in Pfu"

5. 2'-Deoxyinosine-5'-triphosphate pyrophosphohydrolase (dITPase) (R03531), EC 3.6.1.66
   H2O + dITP → Diphosphate + 2'-Deoxyinosine 5'-phosphate  (cytosol)
   Genes: PF0249
   Evidence: PMID 10404228
   Note: "Biochemical analysis shows that this enzyme in Methanocaldococcus jannaschii (MJ_0226) is a novel nucleotide triphosphatase that can efficiently hydrolyze nonstandard nucleotides such as XTP to XMP or ITP to IMP, but not the standard nucleotides. Xanthine triphosphate (XTP) is so far the best substrate for Mj0226 protein, followed by ITP, GTP or dGTP, both of which are hydrolyzed ~100-fold less efficiently than XTP, and, finally, ATP, CTP, and TTP, which are hydrolyzed the least well. dITP is proposed to be similar to ITP. [pmid:10404228]"